Retinol metabolism in Lacticaseibacillus nasuensis JCM 17158
Subsystem of Lactobacillus nasuensis JCM 17158 (Tjmoutinho/Lactobacillus), a genome-scale metabolic model of Lacticaseibacillus nasuensis JCM 17158. It holds 4 reactions and 3 genes.
The model file names no subsystems; reactions are grouped by the subsystem or pathway that their identifiers have in BiGG, VMH, KEGG or MetaCyc, so a group may be only a fragment of its pathway.

- Palmitoyl-CoA + Retinol <=> CoA + Retinol palmitate in the cytosol. Palmitoyl-CoA:retinol O-acyltransferase (EC 2.3.1.76), encoded by 1291734_._4_._peg_._1551.
- Retinol + Acyl-CoA <=> CoA + H+ + Retinyl ester in the cytosol. Acyl-CoA:retinol O-acyltransferase (EC 2.3.1.76), encoded by 1291734_._4_._peg_._1551.
- NAD + Retinol <=> NADH + H+ + Retinal in the cytosol. Retinol:NAD+ oxidoreductase (EC 1.1.1.1, 1.1.1.105), encoded by 1291734_._4_._peg_._317 or 1291734_._4_._peg_._420.
- Palmitoyl-CoA + 11-cis-Retinol <=> CoA + 11-cis-Retinyl palmitate in the cytosol. Palmitoyl-CoA:retinol O-acyltransferase (EC 2.3.1.76), encoded by 1291734_._4_._peg_._1551.

Genes: 1291734_._4_._peg_._1551, 1291734_._4_._peg_._317, 1291734_._4_._peg_._420